Cell Envelope Biosynthesis in Escherichia coli str. K-12 substr. MG1655
Subsystem of OAcetModel (HelgeMonsson/MasterThesis), a genome-scale metabolic model of Escherichia coli str. K-12 substr. MG1655. It holds 138 reactions and 58 genes.
The model file names no subsystems; reactions are grouped by the subsystem or pathway that their identifiers have in BiGG, VMH, KEGG or MetaCyc, so a group may be only a fragment of its pathway.

1. 3-oxoacyl-[acyl-carrier-protein] reductase (n-C4:0) (3OAR40), EC 1.1.1.100
   Acetoacetyl-ACP + H+ + Nicotinamide adenine dinucleotide phosphate - reduced <=> (3R)-3-Hydroxyacyl-[acyl-carrier protein] + Nicotinamide adenine dinucleotide phosphate  (cytosol)
   Genes: fabG [b1093]

2. 3-hydroxyacyl-[acyl-carrier-protein] dehydratase (n-C4:0) (3HAD40), EC 4.2.1.58
   (3R)-3-Hydroxyacyl-[acyl-carrier protein] => But-2-enoyl-[acyl-carrier protein] + H2O  (cytosol)
   Genes: fabA [b0954] or fabZ [b0180]

3. Enoyl-[acyl-carrier-protein] reductase (NADH) (n-C4:0) (EAR40x), EC 2.3.1.-
   But-2-enoyl-[acyl-carrier protein] + H+ + Nicotinamide adenine dinucleotide - reduced => Butyryl-ACP (n-C4:0ACP) + Nicotinamide adenine dinucleotide  (cytosol)
   Genes: fabI [b1288]

4. 3-oxoacyl-[acyl-carrier-protein] synthase (n-C6:0) (3OAS60), EC 2.3.1.86
   Butyryl-ACP (n-C4:0ACP) + H+ + Malonyl-[acyl-carrier protein] => 3-Oxohexanoyl-[acyl-carrier protein] + Acyl carrier protein + CO2  (cytosol)
   Genes: fabF [b1095] or fabB [b2323]

5. 3-oxoacyl-[acyl-carrier-protein] reductase (n-C6:0) (3OAR60), EC 1.1.1.100, 2.3.1.-, 2.3.1.85
   3-Oxohexanoyl-[acyl-carrier protein] + H+ + Nicotinamide adenine dinucleotide phosphate - reduced <=> (R)-3-Hydroxyhexanoyl-[acyl-carrier protein] + Nicotinamide adenine dinucleotide phosphate  (cytosol)
   Genes: fabG [b1093]

6. 3-hydroxyacyl-[acyl-carrier-protein] dehydratase (n-C6:0) (3HAD60), EC 2.3.1.-, 2.3.1.85, 2.3.1.86
   (R)-3-Hydroxyhexanoyl-[acyl-carrier protein] => H2O + Trans-Hex-2-enoyl-[acyl-carrier protein]  (cytosol)
   Genes: fabA [b0954] or fabZ [b0180]

7. Enoyl-[acyl-carrier-protein] reductase (NADH) (n-C6:0) (EAR60x), EC 2.3.1.-
   H+ + Nicotinamide adenine dinucleotide - reduced + Trans-Hex-2-enoyl-[acyl-carrier protein] => Hexanoyl-ACP (n-C6:0ACP) + Nicotinamide adenine dinucleotide  (cytosol)
   Genes: fabI [b1288]

8. 3-oxoacyl-[acyl-carrier-protein] synthase (n-C8:0) (3OAS80), EC 2.3.1.86
   H+ + Hexanoyl-ACP (n-C6:0ACP) + Malonyl-[acyl-carrier protein] => 3-Oxooctanoyl-[acyl-carrier protein] + Acyl carrier protein + CO2  (cytosol)
   Genes: fabB [b2323] or fabF [b1095]

9. 3-oxoacyl-[acyl-carrier-protein] reductase (n-C8:0) (3OAR80), EC 1.1.1.100, 2.3.1.-, 2.3.1.85
   3-Oxooctanoyl-[acyl-carrier protein] + H+ + Nicotinamide adenine dinucleotide phosphate - reduced <=> (R)-3-Hydroxyoctanoyl-[acyl-carrier protein] + Nicotinamide adenine dinucleotide phosphate  (cytosol)
   Genes: fabG [b1093]

10. 3-hydroxyacyl-[acyl-carrier-protein] dehydratase (n-C8:0) (3HAD80), EC 2.3.1.-, 2.3.1.85, 2.3.1.86
   (R)-3-Hydroxyoctanoyl-[acyl-carrier protein] => H2O + Trans-Oct-2-enoyl-[acyl-carrier protein]  (cytosol)
   Genes: fabA [b0954] or fabZ [b0180]

11. Enoyl-[acyl-carrier-protein] reductase (NADH) (n-C8:0) (EAR80x), EC 2.3.1.-
   H+ + Nicotinamide adenine dinucleotide - reduced + Trans-Oct-2-enoyl-[acyl-carrier protein] => Nicotinamide adenine dinucleotide + Octanoyl-ACP (n-C8:0ACP)  (cytosol)
   Genes: fabI [b1288]

12. 3-oxoacyl-[acyl-carrier-protein] synthase (n-C10:0) (3OAS100), EC 2.3.1.86
   H+ + Malonyl-[acyl-carrier protein] + Octanoyl-ACP (n-C8:0ACP) => 3-Oxodecanoyl-[acyl-carrier protein] + Acyl carrier protein + CO2  (cytosol)
   Genes: fabB [b2323] or fabF [b1095]

13. 3-oxoacyl-[acyl-carrier-protein] reductase (n-C10:0) (3OAR100), EC 1.1.1.100, 2.3.1.-, 2.3.1.85
   3-Oxodecanoyl-[acyl-carrier protein] + H+ + Nicotinamide adenine dinucleotide phosphate - reduced <=> (R)-3-Hydroxydecanoyl-[acyl-carrier protein] + Nicotinamide adenine dinucleotide phosphate  (cytosol)
   Genes: fabG [b1093]

14. 3-hydroxyacyl-[acyl-carrier-protein] dehydratase (n-C10:0) (3HAD100), EC 2.3.1.-, 2.3.1.85, 2.3.1.86
   (R)-3-Hydroxydecanoyl-[acyl-carrier protein] => H2O + Trans-Dec-2-enoyl-[acyl-carrier protein]  (cytosol)
   Genes: fabA [b0954] or fabZ [b0180]

15. Enoyl-[acyl-carrier-protein] reductase (NADH) (n-C10:0) (EAR100x), EC 2.3.1.-
   H+ + Nicotinamide adenine dinucleotide - reduced + Trans-Dec-2-enoyl-[acyl-carrier protein] => Decanoyl-ACP (n-C10:0ACP) + Nicotinamide adenine dinucleotide  (cytosol)
   Genes: fabI [b1288]

16. 3-oxoacyl-[acyl-carrier-protein] synthase (n-C12:0) (3OAS120), EC 2.3.1.86
   Decanoyl-ACP (n-C10:0ACP) + H+ + Malonyl-[acyl-carrier protein] => 3-Oxododecanoyl-[acyl-carrier protein] + Acyl carrier protein + CO2  (cytosol)
   Genes: fabF [b1095] or fabB [b2323]

17. 3-oxoacyl-[acyl-carrier-protein] reductase (n-C12:0) (3OAR120), EC 1.1.1.100, 2.3.1.-, 2.3.1.85
   3-Oxododecanoyl-[acyl-carrier protein] + H+ + Nicotinamide adenine dinucleotide phosphate - reduced <=> (R)-3-Hydroxydodecanoyl-[acyl-carrier protein] + Nicotinamide adenine dinucleotide phosphate  (cytosol)
   Genes: fabG [b1093]

18. 3-hydroxyacyl-[acyl-carrier-protein] dehydratase (n-C12:0) (3HAD120), EC 2.3.1.-, 2.3.1.85, 2.3.1.86
   (R)-3-Hydroxydodecanoyl-[acyl-carrier protein] => H2O + Trans-Dodec-2-enoyl-[acyl-carrier protein]  (cytosol)
   Genes: fabZ [b0180] or fabA [b0954]

19. Enoyl-[acyl-carrier-protein] reductase (NADH) (n-C12:0) (EAR120x), EC 2.3.1.-
   H+ + Nicotinamide adenine dinucleotide - reduced + Trans-Dodec-2-enoyl-[acyl-carrier protein] => Dodecanoyl-ACP (n-C12:0ACP) + Nicotinamide adenine dinucleotide  (cytosol)
   Genes: fabI [b1288]

20. 3-oxoacyl-[acyl-carrier-protein] synthase (n-C14:0) (3OAS140), EC 2.3.1.86
   Dodecanoyl-ACP (n-C12:0ACP) + H+ + Malonyl-[acyl-carrier protein] => 3-Oxotetradecanoyl-[acyl-carrier protein] + Acyl carrier protein + CO2  (cytosol)
   Genes: fabB [b2323] or fabF [b1095]

21. 3-oxoacyl-[acyl-carrier-protein] reductase (n-C14:0) (3OAR140), EC 1.1.1.100, 2.3.1.-, 2.3.1.85
   3-Oxotetradecanoyl-[acyl-carrier protein] + H+ + Nicotinamide adenine dinucleotide phosphate - reduced <=> (R)-3-Hydroxytetradecanoyl-[acyl-carrier protein] + Nicotinamide adenine dinucleotide phosphate  (cytosol)
   Genes: fabG [b1093]

22. 3-hydroxyacyl-[acyl-carrier-protein] dehydratase (n-C14:0) (3HAD140), EC 2.3.1.-, 2.3.1.85, 2.3.1.86
   (R)-3-Hydroxytetradecanoyl-[acyl-carrier protein] => H2O + Trans-Tetradec-2-enoyl-[acyl-carrier protein]  (cytosol)
   Genes: fabA [b0954] or fabZ [b0180]

23. Enoyl-[acyl-carrier-protein] reductase (NADH) (n-C14:0) (EAR140x), EC 2.3.1.-
   H+ + Nicotinamide adenine dinucleotide - reduced + Trans-Tetradec-2-enoyl-[acyl-carrier protein] => Myristoyl-ACP (n-C14:0ACP) + Nicotinamide adenine dinucleotide  (cytosol)
   Genes: fabI [b1288]

24. 3-oxoacyl-[acyl-carrier-protein] synthase (n-C16:0) (3OAS160), EC 2.3.1.86
   H+ + Malonyl-[acyl-carrier protein] + Myristoyl-ACP (n-C14:0ACP) => 3-Oxohexadecanoyl-[acyl-carrier protein] + Acyl carrier protein + CO2  (cytosol)
   Genes: fabB [b2323] or fabF [b1095]

25. 3-oxoacyl-[acyl-carrier-protein] reductase (n-C16:0) (3OAR160), EC 1.1.1.100, 2.3.1.-, 2.3.1.85
   3-Oxohexadecanoyl-[acyl-carrier protein] + H+ + Nicotinamide adenine dinucleotide phosphate - reduced <=> R-3-hydroxypalmitoyl-[acyl-carrier protein] + Nicotinamide adenine dinucleotide phosphate  (cytosol)
   Genes: fabG [b1093]

26. 3-hydroxyacyl-[acyl-carrier-protein] dehydratase (n-C16:0) (3HAD160), EC 2.3.1.-, 2.3.1.85, 2.3.1.86
   R-3-hydroxypalmitoyl-[acyl-carrier protein] => H2O + Trans-Hexadec-2-enoyl-[acyl-carrier protein]  (cytosol)
   Genes: fabA [b0954] or fabZ [b0180]

27. Enoyl-[acyl-carrier-protein] reductase (NADH) (n-C16:0) (EAR160x), EC 1.3.1.9
   H+ + Nicotinamide adenine dinucleotide - reduced + Trans-Hexadec-2-enoyl-[acyl-carrier protein] => Nicotinamide adenine dinucleotide + Palmitoyl-ACP (n-C16:0ACP)  (cytosol)
   Genes: fabI [b1288]

28. 3-oxoacyl-[acyl-carrier-protein] synthase (n-C18:0) (3OAS180), EC 2.3.1.41
   H+ + Malonyl-[acyl-carrier protein] + Palmitoyl-ACP (n-C16:0ACP) => 3-Oxooctadecanoyl-[acyl-carrier protein] + Acyl carrier protein + CO2  (cytosol)
   Genes: fabF [b1095] or fabB [b2323]

29. 3-oxoacyl-[acyl-carrier-protein] reductase (n-C18:0) (3OAR180), EC 1.1.1.100
   3-Oxooctadecanoyl-[acyl-carrier protein] + H+ + Nicotinamide adenine dinucleotide phosphate - reduced <=> (R)-3-Hydroxyoctadecanoyl-[acyl-carrier protein] + Nicotinamide adenine dinucleotide phosphate  (cytosol)
   Genes: fabG [b1093]

30. 3-hydroxyacyl-[acyl-carrier-protein] dehydratase (n-C18:0) (3HAD180), EC 2.3.1.-, 4.2.1.-, 4.2.1.61
   (R)-3-Hydroxyoctadecanoyl-[acyl-carrier protein] => H2O + Trans-octadec-2-enoyl-[acyl-carrier protein]  (cytosol)
   Genes: fabA [b0954] or fabZ [b0180]

31. Enoyl-[acyl-carrier-protein] reductase (NADH) (n-C18:0) (EAR180x), EC 1.3.1.9
   H+ + Nicotinamide adenine dinucleotide - reduced + Trans-octadec-2-enoyl-[acyl-carrier protein] => Nicotinamide adenine dinucleotide + Octadecanoyl-ACP (n-C18:0ACP)  (cytosol)
   Genes: fabI [b1288]

32. Enoyl-[acyl-carrier-protein] reductase (NADPH) (n-C18:0) (EAR180y), EC 1.3.1.10
   H+ + Nicotinamide adenine dinucleotide phosphate - reduced + Trans-octadec-2-enoyl-[acyl-carrier protein] => Nicotinamide adenine dinucleotide phosphate + Octadecanoyl-ACP (n-C18:0ACP)  (cytosol)
   Genes: fabI [b1288]

33. Acyl-[acyl-carrier-protein] synthetase (n-C14:0) (AACPS1), EC 6.2.1.20
   Acyl carrier protein + ATP + Tetradecanoate (n-C14:0) => AMP + Myristoyl-ACP (n-C14:0ACP) + Diphosphate  (cytosol)
   Genes: acpP [b1094] and aas [b2836]

34. Fatty-acyl-ACP hydrolase (FA140ACPHi), EC 3.1.2.14
   H2O + Myristoyl-ACP (n-C14:0ACP) => Acyl carrier protein + H+ + Tetradecanoate (n-C14:0)  (cytosol)
   Genes: acpH [b0404]

35. Acyl-[acyl-carrier-protein] synthetase  (n-C14:1) (AACPS2), EC 6.2.1.20
   Acyl carrier protein + ATP + Tetradecenoate (n-C14:1) => AMP + Diphosphate + Cis-tetradec-7-enoyl-[acyl-carrier protein] (n-C14:1)  (cytosol)
   Genes: acpP [b1094] and aas [b2836]

36. 3-oxoacyl-[acyl-carrier-protein] synthase (n-C16:1) (3OAS161), EC 2.3.1.41
   H+ + Malonyl-[acyl-carrier protein] + Cis-tetradec-7-enoyl-[acyl-carrier protein] (n-C14:1) => 3-oxo-cis-palm-9-eoyl-[acyl-carrier protein] + Acyl carrier protein + CO2  (cytosol)
   Genes: fabB [b2323]

37. 3-oxoacyl-[acyl-carrier-protein] reductase (n-C16:1) (3OAR161), EC 1.1.1.100
   3-oxo-cis-palm-9-eoyl-[acyl-carrier protein] + H+ + Nicotinamide adenine dinucleotide phosphate - reduced => (R)-3-hydroxy-cis-palm-9-eoyl-[acyl-carrier protein] + Nicotinamide adenine dinucleotide phosphate  (cytosol)
   Genes: fabG [b1093]

38. 3-hydroxyacyl-[acyl-carrier-protein] dehydratase (n-C16:1) (3HAD161), EC 4.2.1.61
   (R)-3-hydroxy-cis-palm-9-eoyl-[acyl-carrier protein] => H2O + Trans-3-cis-9-palmitoleoyl-[acyl-carrier protein]  (cytosol)
   Genes: fabA [b0954] or fabZ [b0180]

39. Enoyl-[acyl-carrier-protein] reductase (NADH) (n-C16:1) (EAR161x), EC 1.3.1.9
   H+ + Nicotinamide adenine dinucleotide - reduced + Trans-3-cis-9-palmitoleoyl-[acyl-carrier protein] => Cis-hexadec-9-enoyl-[acyl-carrier protein] (n-C16:1) + Nicotinamide adenine dinucleotide  (cytosol)
   Genes: fabI [b1288]

40. 3-oxoacyl-[acyl-carrier-protein] synthase (n-C18:1) (3OAS181), EC 2.3.1.179
   H+ + Cis-hexadec-9-enoyl-[acyl-carrier protein] (n-C16:1) + Malonyl-[acyl-carrier protein] => 3-oxo-cis-vacc-11-enoyl-[acyl-carrier protein] + Acyl carrier protein + CO2  (cytosol)
   Genes: fabF [b1095]

41. 3-oxoacyl-[acyl-carrier-protein] reductase (n-C18:1) (3OAR181), EC 1.1.1.100
   3-oxo-cis-vacc-11-enoyl-[acyl-carrier protein] + H+ + Nicotinamide adenine dinucleotide phosphate - reduced => (R)-3-hydroxy-cis-vacc-11-enoyl-[acyl-carrier protein] + Nicotinamide adenine dinucleotide phosphate  (cytosol)
   Genes: fabG [b1093]

42. 3-hydroxyacyl-[acyl-carrier-protein] dehydratase (n-C18:1) (3HAD181), EC 4.2.1.61
   (R)-3-hydroxy-cis-vacc-11-enoyl-[acyl-carrier protein] => H2O + Trans-3-cis-11-vacceoyl-[acyl-carrier protein]  (cytosol)
   Genes: fabA [b0954] or fabZ [b0180]

43. Enoyl-[acyl-carrier-protein] reductase (NADH) (n-C18:1) (EAR181x), EC 1.3.1.9
   H+ + Nicotinamide adenine dinucleotide - reduced + Trans-3-cis-11-vacceoyl-[acyl-carrier protein] => Nicotinamide adenine dinucleotide + Cis-octadec-11-enoyl-[acyl-carrier protein] (n-C18:1)  (cytosol)
   Genes: fabI [b1288]

44. Enoyl-[acyl-carrier-protein] reductase (NADPH) (n-C18:1) (EAR181y), EC 1.3.1.10
   H+ + Nicotinamide adenine dinucleotide phosphate - reduced + Trans-3-cis-11-vacceoyl-[acyl-carrier protein] => Nicotinamide adenine dinucleotide phosphate + Cis-octadec-11-enoyl-[acyl-carrier protein] (n-C18:1)  (cytosol)
   Genes: fabI [b1288]

45. Acyl-[acyl-carrier-protein] synthetase  (n-C16:0) (AACPS3), EC 6.2.1.20
   Acyl carrier protein + ATP + Hexadecanoate (n-C16:0) => AMP + Palmitoyl-ACP (n-C16:0ACP) + Diphosphate  (cytosol)
   Genes: acpP [b1094] and aas [b2836]

46. Fatty-acyl-ACP hydrolase (FA160ACPHi), EC 3.1.2.14
   H2O + Palmitoyl-ACP (n-C16:0ACP) => Acyl carrier protein + H+ + Hexadecanoate (n-C16:0)  (cytosol)
   Genes: acpH [b0404]

47. Acyl-[acyl-carrier-protein] synthetase  (n-C16:1) (AACPS4)
   Acyl carrier protein + ATP + Hexadecenoate (n-C16:1) => AMP + Cis-hexadec-9-enoyl-[acyl-carrier protein] (n-C16:1) + Diphosphate  (cytosol)
   Genes: aas [b2836] and acpP [b1094]

48. Fatty-acyl-ACP hydrolase (FA161ACPHi), EC 3.1.2.14
   H2O + Cis-hexadec-9-enoyl-[acyl-carrier protein] (n-C16:1) => Acyl carrier protein + H+ + Hexadecenoate (n-C16:1)  (cytosol)
   Genes: acpH [b0404]

49. Acyl-[acyl-carrier-protein] synthetase  (n-C18:1) (AACPS5)
   Acyl carrier protein + ATP + Octadecenoate (n-C18:1) => AMP + Cis-octadec-11-enoyl-[acyl-carrier protein] (n-C18:1) + Diphosphate  (cytosol)
   Genes: acpP [b1094] and aas [b2836]

50. Acyl-[acyl-carrier-protein] synthetase  (n-C18:0) (AACPS6), EC 6.2.1.20
   Acyl carrier protein + ATP + Octadecanoate (n-C18:0) => AMP + Octadecanoyl-ACP (n-C18:0ACP) + Diphosphate  (cytosol)
   Genes: acpP [b1094] and aas [b2836]

51. Acyl-[acyl-carrier-protein] synthetase  (n-C12:0) (AACPS7), EC 6.2.1.
   Acyl carrier protein + ATP + Dodecanoate (n-C12:0) => AMP + Dodecanoyl-ACP (n-C12:0ACP) + Diphosphate  (cytosol)
   Genes: acpP [b1094] and aas [b2836]

52. Fatty-acyl-ACP hydrolase (FA120ACPHi), EC 3.1.2.21
   Dodecanoyl-ACP (n-C12:0ACP) + H2O => Acyl carrier protein + Dodecanoate (n-C12:0) + H+  (cytosol)
   Genes: acpH [b0404]

53. Acyl-[acyl-carrier-protein] synthetase  (n-C10:0) (AACPS8), EC 6.2.1.20
   Acyl carrier protein + ATP + Decanoate (n-C10:0) => AMP + Decanoyl-ACP (n-C10:0ACP) + Diphosphate  (cytosol)
   Genes: acpP [b1094] and aas [b2836]

54. Fatty-acyl-ACP hydrolase (FA100ACPHi), EC 3.1.2.21
   Decanoyl-ACP (n-C10:0ACP) + H2O => Acyl carrier protein + Decanoate (n-C10:0) + H+  (cytosol)
   Genes: acpH [b0404]

55. Acyl-[acyl-carrier-protein] synthetase  (n-C8:0) (AACPS9), EC 6.2.1.
   Acyl carrier protein + ATP + Octanoate (n-C8:0) => AMP + Octanoyl-ACP (n-C8:0ACP) + Diphosphate  (cytosol)
   Genes: acpP [b1094] and aas [b2836]

56. Fatty-acyl-ACP hydrolase (FA80ACPHi), EC 3.1.2.21
   H2O + Octanoyl-ACP (n-C8:0ACP) => Acyl carrier protein + H+ + Octanoate (n-C8:0)  (cytosol)
   Genes: acpH [b0404]

57. Enoyl-[acyl-carrier-protein] reductase (NADPH) (n-C16:1) (EAR161y), EC 1.3.1.10
   H+ + Nicotinamide adenine dinucleotide phosphate - reduced + Trans-3-cis-9-palmitoleoyl-[acyl-carrier protein] => Cis-hexadec-9-enoyl-[acyl-carrier protein] (n-C16:1) + Nicotinamide adenine dinucleotide phosphate  (cytosol)
   Genes: fabI [b1288]

58. Fatty-acyl-ACP hydrolase (FA141ACPHi), EC 3.1.2.14
   H2O + Cis-tetradec-7-enoyl-[acyl-carrier protein] (n-C14:1) => Acyl carrier protein + H+ + Tetradecenoate (n-C14:1)  (cytosol)
   Genes: acpH [b0404]

59. Enoyl-[acyl-carrier-protein] reductase (NADPH) (n-C16:0) (EAR160y), EC 1.3.1.10
   H+ + Nicotinamide adenine dinucleotide phosphate - reduced + Trans-Hexadec-2-enoyl-[acyl-carrier protein] => Nicotinamide adenine dinucleotide phosphate + Palmitoyl-ACP (n-C16:0ACP)  (cytosol)
   Genes: fabI [b1288]

60. Enoyl-[acyl-carrier-protein] reductase (NADPH) (n-C14:0) (EAR140y), EC 2.3.1.86
   H+ + Nicotinamide adenine dinucleotide phosphate - reduced + Trans-Tetradec-2-enoyl-[acyl-carrier protein] => Myristoyl-ACP (n-C14:0ACP) + Nicotinamide adenine dinucleotide phosphate  (cytosol)
   Genes: fabI [b1288]

61. Enoyl-[acyl-carrier-protein] reductase (NADPH) (n-C12:0) (EAR120y), EC 2.3.1.86
   H+ + Nicotinamide adenine dinucleotide phosphate - reduced + Trans-Dodec-2-enoyl-[acyl-carrier protein] => Dodecanoyl-ACP (n-C12:0ACP) + Nicotinamide adenine dinucleotide phosphate  (cytosol)
   Genes: fabI [b1288]

62. Enoyl-[acyl-carrier-protein] reductase (NADPH) (n-C10:0) (EAR100y), EC 2.3.1.86
   H+ + Nicotinamide adenine dinucleotide phosphate - reduced + Trans-Dec-2-enoyl-[acyl-carrier protein] => Decanoyl-ACP (n-C10:0ACP) + Nicotinamide adenine dinucleotide phosphate  (cytosol)
   Genes: fabI [b1288]

63. Trans-2-decenoyl-ACP isomerase (T2DECAI)
   Trans-Dec-2-enoyl-[acyl-carrier protein] <=> Cis-dec-3-enoyl-[acyl-carrier protein] (n-C10:1)  (cytosol)
   Genes: fabA [b0954]

64. 3-oxoacyl-[acyl-carrier-protein] synthase (n-C12:1) (3OAS121), EC 2.3.1.41
   Cis-dec-3-enoyl-[acyl-carrier protein] (n-C10:1) + H+ + Malonyl-[acyl-carrier protein] => 3-oxo-cis-dodec-5-enoyl-[acyl-carrier protein] + Acyl carrier protein + CO2  (cytosol)
   Genes: fabB [b2323]

65. 3-oxoacyl-[acyl-carrier-protein] reductase (n-C12:1) (3OAR121), EC 1.1.1.100
   3-oxo-cis-dodec-5-enoyl-[acyl-carrier protein] + H+ + Nicotinamide adenine dinucleotide phosphate - reduced => (R)-3-hydroxy-cis-dodec-5-enoyl-[acyl-carrier protein] + Nicotinamide adenine dinucleotide phosphate  (cytosol)
   Genes: fabG [b1093]

66. 3-hydroxyacyl-[acyl-carrier-protein] dehydratase (n-C12:1) (3HAD121), EC 4.2.1.61
   (R)-3-hydroxy-cis-dodec-5-enoyl-[acyl-carrier protein] => H2O + Trans-3-cis-5-dodecenoyl-[acyl-carrier protein]  (cytosol)
   Genes: fabA [b0954] or fabZ [b0180]

67. Enoyl-[acyl-carrier-protein] reductase (NADH) (n-C12:1) (EAR121x), EC 1.3.1.9
   H+ + Nicotinamide adenine dinucleotide - reduced + Trans-3-cis-5-dodecenoyl-[acyl-carrier protein] => Cis-dodec-5-enoyl-[acyl-carrier protein] (n-C12:1) + Nicotinamide adenine dinucleotide  (cytosol)
   Genes: fabI [b1288]

68. 3-oxoacyl-[acyl-carrier-protein] synthase (n-C14:1) (3OAS141), EC 2.3.1.41
   Cis-dodec-5-enoyl-[acyl-carrier protein] (n-C12:1) + H+ + Malonyl-[acyl-carrier protein] => 3-oxo-cis-myristol-7-eoyl-[acyl-carrier protein] + Acyl carrier protein + CO2  (cytosol)
   Genes: fabB [b2323]

69. 3-oxoacyl-[acyl-carrier-protein] reductase (n-C14:1) (3OAR141), EC 1.1.1.100
   3-oxo-cis-myristol-7-eoyl-[acyl-carrier protein] + H+ + Nicotinamide adenine dinucleotide phosphate - reduced => (R)-3-hydroxy-cis-myristol-7-eoyl-[acyl-carrier protein] + Nicotinamide adenine dinucleotide phosphate  (cytosol)
   Genes: fabG [b1093]

70. 3-hydroxyacyl-[acyl-carrier-protein] dehydratase (n-C14:1) (3HAD141), EC 4.2.1.61
   (R)-3-hydroxy-cis-myristol-7-eoyl-[acyl-carrier protein] => H2O + Trans-3-cis-7-myristoleoyl-[acyl-carrier protein]  (cytosol)
   Genes: fabA [b0954] or fabZ [b0180]

71. Enoyl-[acyl-carrier-protein] reductase (NADH) (n-C14:1) (EAR141x), EC 1.3.1.9
   H+ + Nicotinamide adenine dinucleotide - reduced + Trans-3-cis-7-myristoleoyl-[acyl-carrier protein] => Nicotinamide adenine dinucleotide + Cis-tetradec-7-enoyl-[acyl-carrier protein] (n-C14:1)  (cytosol)
   Genes: fabI [b1288]

72. Enoyl-[acyl-carrier-protein] reductase (NADPH) (n-C14:1) (EAR141y), EC 1.3.1.10
   H+ + Nicotinamide adenine dinucleotide phosphate - reduced + Trans-3-cis-7-myristoleoyl-[acyl-carrier protein] => Nicotinamide adenine dinucleotide phosphate + Cis-tetradec-7-enoyl-[acyl-carrier protein] (n-C14:1)  (cytosol)
   Genes: fabI [b1288]

73. Enoyl-[acyl-carrier-protein] reductase (NADPH) (n-C12:1) (EAR121y), EC 1.3.1.10
   H+ + Nicotinamide adenine dinucleotide phosphate - reduced + Trans-3-cis-5-dodecenoyl-[acyl-carrier protein] => Cis-dodec-5-enoyl-[acyl-carrier protein] (n-C12:1) + Nicotinamide adenine dinucleotide phosphate  (cytosol)
   Genes: fabI [b1288]

74. Enoyl-[acyl-carrier-protein] reductase (NADPH) (n-C8:0) (EAR80y), EC 2.3.1.86
   H+ + Nicotinamide adenine dinucleotide phosphate - reduced + Trans-Oct-2-enoyl-[acyl-carrier protein] => Nicotinamide adenine dinucleotide phosphate + Octanoyl-ACP (n-C8:0ACP)  (cytosol)
   Genes: fabI [b1288]

75. Enoyl-[acyl-carrier-protein] reductase (NADPH) (n-C6:0) (EAR60y), EC 2.3.1.86
   H+ + Nicotinamide adenine dinucleotide phosphate - reduced + Trans-Hex-2-enoyl-[acyl-carrier protein] => Hexanoyl-ACP (n-C6:0ACP) + Nicotinamide adenine dinucleotide phosphate  (cytosol)
   Genes: fabI [b1288]

76. Enoyl-[acyl-carrier-protein] reductase (NADPH) (n-C4:0) (EAR40y), EC 2.3.1.86
   But-2-enoyl-[acyl-carrier protein] + H+ + Nicotinamide adenine dinucleotide phosphate - reduced => Butyryl-ACP (n-C4:0ACP) + Nicotinamide adenine dinucleotide phosphate  (cytosol)
   Genes: fabI [b1288]

77. D-alanine-D-alanine ligase (reversible) (ALAALAr), EC 6.3.2.4
   2 D-Alanine + ATP <=> ADP + D-Alanyl-D-alanine + H+ + Phosphate  (cytosol)
   Genes: ddlA [b0381] or ddlB [b0092]

78. UDP-N-acetylmuramoyl-L-alanyl-D-glutamyl-meso-2,6-diaminopimeloyl-D-alanyl-D-alanine synthetase (UGMDDS), EC 6.3.2.10
   D-Alanyl-D-alanine + ATP + UDP-N-acetylmuramoyl-L-alanyl-D-gamma-glutamyl-meso-2,6-diaminopimelate => ADP + H+ + Phosphate + UDP-N-acetylmuramoyl-L-alanyl-D-glutamyl-meso-2,6-diaminopimeloyl-D-alanyl-D-alanine  (cytosol)
   Genes: murF [b0086]

79. Phospho-N-acetylmuramoyl-pentapeptide-transferase (meso-2,6-diaminopimelate) (PAPPT3), EC 2.7.8.13
   Undecaprenyl phosphate + UDP-N-acetylmuramoyl-L-alanyl-D-glutamyl-meso-2,6-diaminopimeloyl-D-alanyl-D-alanine => Undecaprenyl-diphospho-N-acetylmuramoyl-L-alanyl-D-glutamyl-meso-2,6-diaminopimeloyl-D-alanyl-D-alanine + UMP  (cytosol)
   Genes: mraY [b0087]

80. UDP-N-acetylglucosamine-N-acetylmuramyl-(pentapeptide)pyrophosphoryl-undecaprenol N-acetylglucosamine transferase (UAGPT3), EC 2.4.1.227
   UDP-N-acetyl-D-glucosamine + Undecaprenyl-diphospho-N-acetylmuramoyl-L-alanyl-D-glutamyl-meso-2,6-diaminopimeloyl-D-alanyl-D-alanine => H+ + Undecaprenyl-diphospho-N-acetylmuramoyl-(N-acetylglucosamine)-L-ala-D-glu-meso-2,6-diaminopimeloyl-D-ala-D-ala + UDP  (cytosol)
   Genes: murG [b0090]

81. Undecaprenyl-phosphate glucose phosphotransferase (UDPGPT)
   Undecaprenyl phosphate + UDPglucose <=> Undecaprenol-diphosphate-glucose + UMP  (cytosol)
   Genes: wcaJ [b2047]

82. Ethanolamine ammonia-lyase (ETHAAL), EC 4.3.1.7
   Ethanolamine => Acetaldehyde + Ammonium  (cytosol)
   Genes: eutB [b2441] and eutC [b2440]

83. Fatty-acid-CoA ligase (decanoate transport via vectoral Co-A coupling) (FACOAL100t2pp)
   ATP [cytosol] + Coenzyme A [cytosol] + Decanoate (n-C10:0) [periplasm] + H+ [periplasm] => AMP [cytosol] + Decanoyl-CoA (n-C10:0CoA) [cytosol] + H+ [cytosol] + Diphosphate [cytosol]
   Genes: fadD [b1805] or fadK [b1701]

84. Fatty-acid-CoA thioesterase (decanoate) (FACOAE100), EC 3.1.2.2
   Decanoyl-CoA (n-C10:0CoA) + H2O => Coenzyme A + Decanoate (n-C10:0) + H+  (cytosol)
   Genes: tesB [b0452]

85. Fatty-acid-CoA ligase (dodecanoate transport via vectoral Co-A coupling) (FACOAL120t2pp)
   ATP [cytosol] + Coenzyme A [cytosol] + Dodecanoate (n-C12:0) [periplasm] + H+ [periplasm] => AMP [cytosol] + Dodecanoyl-CoA (n-C12:0CoA) [cytosol] + H+ [cytosol] + Diphosphate [cytosol]
   Genes: fadK [b1701] or fadD [b1805]

86. Fatty-acid-CoA thioesterase (dodecanoate) (FACOAE120), EC 3.1.2.2
   Dodecanoyl-CoA (n-C12:0CoA) + H2O => Coenzyme A + Dodecanoate (n-C12:0) + H+  (cytosol)
   Genes: tesB [b0452]

87. Fatty-acid-CoA ligase (tetradecanoate transport via vectoral Co-A coupling) (FACOAL140t2pp)
   ATP [cytosol] + Coenzyme A [cytosol] + H+ [periplasm] + Tetradecanoate (n-C14:0) [periplasm] => AMP [cytosol] + H+ [cytosol] + Diphosphate [cytosol] + Tetradecanoyl-CoA (n-C14:0CoA) [cytosol]
   Genes: fadK [b1701] or fadD [b1805]

88. Fatty-acid-CoA thioesterase (tetradecanoate) (FACOAE140), EC 3.1.2.2
   H2O + Tetradecanoyl-CoA (n-C14:0CoA) => Coenzyme A + H+ + Tetradecanoate (n-C14:0)  (cytosol)
   Genes: tesB [b0452]

89. Fatty-acid-CoA ligase (tetradecenoate transport via vectoral Co-A coupling) (FACOAL141t2pp)
   ATP [cytosol] + Coenzyme A [cytosol] + H+ [periplasm] + Tetradecenoate (n-C14:1) [periplasm] => AMP [cytosol] + H+ [cytosol] + Diphosphate [cytosol] + Tetradecenoyl-CoA (n-C14:1CoA) [cytosol]
   Genes: fadK [b1701] or fadD [b1805]

90. Fatty-acid-CoA thioesterase (tetradecenoate) (FACOAE141)
   H2O + Tetradecenoyl-CoA (n-C14:1CoA) => Coenzyme A + H+ + Tetradecenoate (n-C14:1)  (cytosol)
   Genes: tesB [b0452]

91. Fatty-acid-CoA ligase (hexadecanoate transport via vectoral Co-A coupling) (FACOAL160t2pp)
   ATP [cytosol] + Coenzyme A [cytosol] + H+ [periplasm] + Hexadecanoate (n-C16:0) [periplasm] => AMP [cytosol] + H+ [cytosol] + Palmitoyl-CoA (n-C16:0CoA) [cytosol] + Diphosphate [cytosol]
   Genes: fadK [b1701] or fadD [b1805]

92. Fatty-acid-CoA thioesterase (hexadecanoate) (FACOAE160), EC 3.1.2.2, 3.1.2.22
   H2O + Palmitoyl-CoA (n-C16:0CoA) => Coenzyme A + H+ + Hexadecanoate (n-C16:0)  (cytosol)
   Genes: tesB [b0452]

93. Fatty-acid-CoA ligase (hexadecenoate transport via vectoral Co-A coupling) (FACOAL161t2pp)
   ATP [cytosol] + Coenzyme A [cytosol] + H+ [periplasm] + Hexadecenoate (n-C16:1) [periplasm] => AMP [cytosol] + H+ [cytosol] + Hexadecenoyl-CoA (n-C16:1CoA) [cytosol] + Diphosphate [cytosol]
   Genes: fadD [b1805] or fadK [b1701]

94. Fatty-acid-CoA thioesterase (hexadecenoate) (FACOAE161)
   H2O + Hexadecenoyl-CoA (n-C16:1CoA) => Coenzyme A + H+ + Hexadecenoate (n-C16:1)  (cytosol)
   Genes: tesB [b0452]

95. Fatty-acid-CoA ligase (octadecanoate transport via vectoral Co-A coupling) (FACOAL180t2pp)
   ATP [cytosol] + Coenzyme A [cytosol] + H+ [periplasm] + Octadecanoate (n-C18:0) [periplasm] => AMP [cytosol] + H+ [cytosol] + Diphosphate [cytosol] + Stearoyl-CoA (n-C18:0CoA) [cytosol]
   Genes: fadK [b1701] or fadD [b1805]

96. Fatty-acid-CoA thioesterase (octadecanoate) (FACOAE180), EC 3.1.2.2
   H2O + Stearoyl-CoA (n-C18:0CoA) => Coenzyme A + H+ + Octadecanoate (n-C18:0)  (cytosol)
   Genes: tesB [b0452]

97. Fatty-acid-CoA ligase (octadecenoate transport via vectoral Co-A coupling) (FACOAL181t2pp)
   ATP [cytosol] + Coenzyme A [cytosol] + H+ [periplasm] + Octadecenoate (n-C18:1) [periplasm] => AMP [cytosol] + H+ [cytosol] + Octadecenoyl-CoA (n-C18:1CoA) [cytosol] + Diphosphate [cytosol]
   Genes: fadD [b1805] or fadK [b1701]

98. Fatty-acid-CoA thioesterase (octadecenoate) (FACOAE181)
   H2O + Octadecenoyl-CoA (n-C18:1CoA) => Coenzyme A + H+ + Octadecenoate (n-C18:1)  (cytosol)
   Genes: tesB [b0452]

99. Fatty-acid-CoA ligase (hexanoate transport via vectoral Co-A coupling) (FACOAL60t2pp)
   ATP [cytosol] + Coenzyme A [cytosol] + H+ [periplasm] + Hexanoate (n-C6:0) [periplasm] => AMP [cytosol] + H+ [cytosol] + Hexanoyl-CoA (n-C6:0CoA) [cytosol] + Diphosphate [cytosol]
   Genes: fadD [b1805] or fadK [b1701]

100. Fatty-acid-CoA thioesterase (hexanoate) (FACOAE60)
   H2O + Hexanoyl-CoA (n-C6:0CoA) => Coenzyme A + H+ + Hexanoate (n-C6:0)  (cytosol)
   Genes: tesB [b0452]

101. Fatty-acid-CoA ligase (octanoate transport via vectoral Co-A coupling) (FACOAL80t2pp)
   ATP [cytosol] + Coenzyme A [cytosol] + H+ [periplasm] + Octanoate (n-C8:0) [periplasm] => AMP [cytosol] + H+ [cytosol] + Octanoyl-CoA (n-C8:0CoA) [cytosol] + Diphosphate [cytosol]
   Genes: fadD [b1805] or fadK [b1701]

102. Fatty-acid-CoA thioesterase (octanoate) (FACOAE80)
   H2O + Octanoyl-CoA (n-C8:0CoA) => Coenzyme A + H+ + Octanoate (n-C8:0)  (cytosol)
   Genes: tesB [b0452]

103. Glucosamine-1-phosphate N-acetyltransferase (G1PACT), EC 2.3.1.157, 2.3.1.4
   Acetyl-CoA + D-Glucosamine 1-phosphate => N-Acetyl-D-glucosamine 1-phosphate + Coenzyme A + H+  (cytosol)
   Genes: glmU [b3730]

104. UDP-N-acetylglucosamine diphosphorylase (UAGDP), EC 2.7.7.23
   N-Acetyl-D-glucosamine 1-phosphate + H+ + UTP => Diphosphate + UDP-N-acetyl-D-glucosamine  (cytosol)
   Genes: glmU [b3730]

105. UDP-N-acetylglucosamine:undecaprenylphosphate N-acetylglucosamine -1-phosphate transferase (ACGAMT)
   UDP-N-acetyl-D-glucosamine + Undecaprenyl phosphate => UMP + Undecaprenyl diphospho N-acetyl-glucosamine  (cytosol)
   Genes: wecA [b3784]

106. UDP-N-acetyl-D-mannosaminuronic acid transferase (ACMAMUT), EC 2.4.1.180
   UDP-N-acetyl-D-mannosaminouronate + Undecaprenyl diphospho N-acetyl-glucosamine => H+ + UDP + Undecaprenyl-diphospho-N-acetylglucosamine-N-acetylmannosaminuronate  (cytosol)
   Genes: rffM [b3794]

107. DTDP-N-4-acetamido-4,6-dideoxy-D-galactose transferase (AADDGT), EC 2.4.1.325
   DTDP-4-acetamido-4,6-dideoxy-D-galactose + Undecaprenyl-diphospho-N-acetylglucosamine-N-acetylmannosaminuronate => DTDP + H+ + Undecaprenyl-diphospho N-acetylglucosamine-N-acetylmannosaminuronate-N-acetamido-4,6-dideoxy-D-galactose  (cytosol)
   Genes: wecF [b4481]

108. Poly-?-1,6-N-acetyl-D-glucosamine synthase (PUACGAMS)
   Poly-?-1,6-N-acetyl-D-glucosamine + UDP <=> UDP-N-acetyl-D-glucosamine  (cytosol)
   Genes: pgaD [b1021] and pgaC [b1022]

109. UDP-N-acetylglucosamine 2-epimerase (UAG2E), EC 5.1.3.14
   UDP-N-acetyl-D-glucosamine <=> UDP-N-acetyl-D-mannosamine  (cytosol)
   Genes: wecB [b3786]

110. UDP-N-acetyl-D-mannosamine oxidoreductase (UACMAMO), EC 1.1.1.336
   H2O + 2 Nicotinamide adenine dinucleotide + UDP-N-acetyl-D-mannosamine => 3 H+ + 2 Nicotinamide adenine dinucleotide - reduced + UDP-N-acetyl-D-mannosaminouronate  (cytosol)
   Genes: wecC [b3787]

111. UDP-N-acetylglucosamine 1-carboxyvinyltransferase (UAGCVT), EC 2.5.1.7
   Phosphoenolpyruvate + UDP-N-acetyl-D-glucosamine => Phosphate + UDP-N-acetyl-3-O-(1-carboxyvinyl)-D-glucosamine  (cytosol)
   Genes: murA [b3189]

112. UDP-N-acetylenolpyruvoylglucosamine reductase (UAPGR), EC 1.3.1.98
   H+ + Nicotinamide adenine dinucleotide phosphate - reduced + UDP-N-acetyl-3-O-(1-carboxyvinyl)-D-glucosamine => Nicotinamide adenine dinucleotide phosphate + UDP-N-acetylmuramate  (cytosol)
   Genes: murB [b3972]

113. UDP-N-acetylmuramoyl-L-alanine synthetase (UAMAS), EC 6.3.2.8
   L-Alanine + ATP + UDP-N-acetylmuramate => ADP + H+ + Phosphate + UDP-N-acetylmuramoyl-L-alanine  (cytosol)
   Genes: murC [b0091]

114. UDP-N-acetylmuramoyl-L-alanyl-D-glutamate synthetase (UAMAGS), EC 6.3.2.9
   ATP + D-Glutamate + UDP-N-acetylmuramoyl-L-alanine => ADP + H+ + Phosphate + UDP-N-acetylmuramoyl-L-alanyl-D-glutamate  (cytosol)
   Genes: murD [b0088]

115. UDP-N-acetylmuramoyl-L-alanyl-D-glutamyl-meso-2,6-diaminopimelate synthetase (UAAGDS), EC 6.3.2.13
   Meso-2,6-Diaminoheptanedioate + ATP + UDP-N-acetylmuramoyl-L-alanyl-D-glutamate => ADP + H+ + Phosphate + UDP-N-acetylmuramoyl-L-alanyl-D-gamma-glutamyl-meso-2,6-diaminopimelate  (cytosol)
   Genes: murE [b0085]

116. Glucose-1-phosphate thymidylyltransferase (G1PTT), EC 2.7.7.24
   DTTP + D-Glucose 1-phosphate + H+ => DTDPglucose + Diphosphate  (cytosol)
   Genes: rfbA [b2039] or rffH [b3789]

117. DTDPglucose 4,6-dehydratase (TDPGDH), EC 4.2.1.46
   DTDPglucose => DTDP-4-dehydro-6-deoxy-D-glucose + H2O  (cytosol)
   Genes: rffG [b3788] or rfbB [b2041]

118. DTDP-4-amino-4,6-dideoxy-D-glucose transaminase (TDPAGTA), EC 2.6.1.59
   DTDP-4-dehydro-6-deoxy-D-glucose + L-Glutamate => 2-Oxoglutarate + DTDP-4-amino-4,6-dideoxy-D-galactose  (cytosol)
   Genes: wecE [b3791]

119. DTDP-4-amino-4,6-dideoxy-D-glucose acetyltransferase (TDPADGAT), EC 2.3.1.210
   Acetyl-CoA + DTDP-4-amino-4,6-dideoxy-D-galactose => Coenzyme A + DTDP-4-acetamido-4,6-dideoxy-D-galactose + H+  (cytosol)
   Genes: rffC [b3790]

120. DTDP-4-dehydrorhamnose 3,5-epimerase (TDPDRE), EC 5.1.3.13
   DTDP-4-dehydro-6-deoxy-D-glucose => DTDP-4-dehydro-6-deoxy-L-mannose  (cytosol)
   Genes: rfbC [b2038]

121. DTDP-4-dehydrorhamnose reductase (TDPDRR), EC 1.1.1.133
   DTDP-4-dehydro-6-deoxy-L-mannose + H+ + Nicotinamide adenine dinucleotide phosphate - reduced => DTDP-L-rhamnose + Nicotinamide adenine dinucleotide phosphate  (cytosol)
   Genes: rfbD [b2040]

122. UTP-glucose-1-phosphate uridylyltransferase (irreversible) (GALUi), EC 2.7.7.64, 2.7.7.9
   D-Glucose 1-phosphate + H+ + UTP => Diphosphate + UDPglucose  (cytosol)
   Genes: galU [b1236]

123. UDPglucose 6-dehydrogenase (UDPGD), EC 1.1.1.22
   H2O + 2 Nicotinamide adenine dinucleotide + UDPglucose => 3 H+ + 2 Nicotinamide adenine dinucleotide - reduced + UDP-D-glucuronate  (cytosol)
   Genes: ugd [b2028]

124. Glutamine-fructose-6-phosphate transaminase (GF6PTA), EC 2.6.1.16
   D-Fructose 6-phosphate + L-Glutamine => D-Glucosamine 6-phosphate + L-Glutamate  (cytosol)
   Genes: glmS [b3729]

125. Phosphoglucosamine mutase (PGAMT), EC 5.4.2.10
   D-Glucosamine 1-phosphate <=> D-Glucosamine 6-phosphate  (cytosol)
   Genes: glmM [b3176]

126. Glutamate racemase (GLUR), EC 5.1.1.3
   D-Glutamate <=> L-Glutamate  (cytosol)
   Genes: murI [b3967]

127. 5-keto-4-deoxyuronate isomerase (KDUI)
   4-Deoxy-L-threo-5-hexosulose uronate => 2,5-Diketo-3-deoxy-D-gluconate  (cytosol)
   Genes: kduI [b2843]

128. Myo-inositol 1-phosphatase (MI1PP), EC 3.1.3.25
   H2O + 1D-myo-Inositol 1-phosphate => Myo-Inositol + Phosphate  (cytosol)
   Genes: suhB [b2533]

129. Undecaprenyl-diphosphatase (UDCPDP)
   H2O + Undecaprenyl diphosphate => H+ + Phosphate + Undecaprenyl phosphate  (cytosol)
   Genes: ybjG [b0841] or pgpB [b1278] or bacA [b3057]

130. Undecaprenyl-diphosphatase (periplasm) (UDCPDPpp)
   H2O + Undecaprenyl diphosphate => H+ + Phosphate + Undecaprenyl phosphate  (periplasm)
   Genes: pgpB [b1278] or bacA [b3057] or ybjG [b0841]

131. UDPgalactopyranose mutase (UDPGALM), EC 5.4.99.9
   UDPgalactose => UDP-D-galacto-1,4-furanose  (cytosol)
   Genes: glf [b2036]

132. ?-D-xyloside xylohydrolase (XYHDL)
   H2O + Isoprimeverose => D-Glucose + D-Xylose  (cytosol)
   Genes: yicI [b3656]

133. GDP-4-dehydro-6-deoxy-D-mannose epimerase (GDMANE), EC 5
   GDP-4-dehydro-6-deoxy-D-mannose => GDP-4-oxo-L-fucose  (cytosol)
   Genes: fcl [b2052]

134. GDP-4-oxo-L-fucose reductase (GOFUCR), EC 1.1.1.271
   GDP-4-oxo-L-fucose + H+ + Nicotinamide adenine dinucleotide phosphate - reduced => GDP-L-fucose + Nicotinamide adenine dinucleotide phosphate  (cytosol)
   Genes: fcl [b2052]

135. GDP-mannose mannosyl hydrolase (GDPMNH)
   GDP-D-mannose + H2O => GDP + H+ + D-Mannose  (cytosol)
   Genes: gmm [b2051]

136. GDP-mannose phyrophosphatase (GDPMNP), EC 3.6.1.-, 3.6.1.21
   GDP-D-mannose + H2O => GMP + 2 H+ + D-Mannose 1-phosphate  (cytosol)
   Genes: nudK [b2467]

137. Mannose-1-phosphate guanylyltransferase (GDP) (MAN1PT2), EC 2.7.7.22
   GDP + H+ + D-Mannose 1-phosphate => GDP-D-mannose + Phosphate  (cytosol)
   Genes: cpsB [b2049]

138. GDP-D-mannose dehydratase (GMAND), EC 4.2.1.47
   GDP-D-mannose => GDP-4-dehydro-6-deoxy-D-mannose + H2O  (cytosol)
   Genes: gmd [b2053]